Drug metabolism in Escherichia coli O104 H4 str 11 02093
Subsystem of AGORA2 Escherichia coli O104 H4 str 11 02093, a genome-scale metabolic model of Escherichia coli O104 H4 str 11 02093, version 2.01. It holds 185 reactions and 4 genes.

reaction | equation | compartment | EC | gene rule | PMID
1HIBUP_S_GLCAASE: 1-hydroxy S-ibuprofen beta-glucuronidase | 1-hydroxy S-ibuprofen-glucuronide + H2O → 1-hydroxy S-ibuprofen + D-glucuronate + H+ | cytosol | - | 1240771.3.3690_56.peg | -
1HMDGLUC_GLCAASE: 1-OH-midazolam-glucuronide beta-glucuronidase | 1-OH-midazolam-glucuronide + H2O → 1-OH-midazolam + D-glucuronate | cytosol | - | 1240771.3.3690_56.peg | -
2HATVACIDGLUC_GLCAASE: 2-hydroxy-atorvastatin-acyl-glucuronide beta-glucuronidase | 2-hydroxy-atorvastatin-acyl-glucuronide + H2O → 2-hydroxy-atorvastatin-acid / ortho-hydroxy-atorvastatin acid + D-glucuronate + H+ | cytosol | - | 1240771.3.3690_56.peg | -
2HATVLACGLUC_GLCAASE: 2-hydroxy-atorvastatin-lactone-glucuronide beta-glucuronidase | 2-hydroxy-atorvastatin-lactone-glucuronide + H2O → 2-hydroxy-atorvastatin-lactone / ortho-hydroxy-atorvastatin lactone + D-glucuronate | cytosol | - | 1240771.3.3690_56.peg | -
2HIBUP_S_GLCAASE: 2-hydroxy-S-ibuprofen beta-glucuronidase | 2-hydroxy S-ibuprofen-glucuronide + H2O → 2-hydroxy-S-ibuprofen + D-glucuronate + H+ | cytosol | - | 1240771.3.3690_56.peg | -
2OH_CBZ_GLC_GLCAASE: 2-Hydroxy Carbamazepine Glucuronide beta-glucuronidase | 2-Hydroxy Carbamazepine Glucuronide + H2O → 2-Hydroxycarbamazepine + D-glucuronate | cytosol | - | 1240771.3.3690_56.peg | -
2OH_MTZ_GLC_GLCAASE: 2-Hydroxymetronidazole Glucuronide beta-glucuronidase | 2-Hydroxymetronidazole Glucuronide + H2O → 2-Hydroxymetronidazole + D-glucuronate | cytosol | - | 1240771.3.3690_56.peg | -
3HIBUP_S_GLCAASE: 3-hydroxy S-ibuprofen beta-glucuronidase | 3-hydroxy S-ibuprofen-glucuronide + H2O → 3-hydroxy S-ibuprofen + D-glucuronate + H+ | cytosol | - | 1240771.3.3690_56.peg | -
3OH_CBZ_GLC_GLCAASE: 3-Hydroxy Carbamazepine Glucuronide beta-glucuronidase | 3-Hydroxy Carbamazepine Glucuronide + H2O → 3-Hydroxycarbamazepine + D-glucuronate | cytosol | - | 1240771.3.3690_56.peg | -
3OH_DLOR_GLC_GLCAASE: 3-Hydroxydesloratadine Glucuronide beta-glucuronidase | 3-Hydroxydesloratadine Glucuronide + H2O → 3-Hydroxydesloratadine + D-glucuronate | cytosol | - | 1240771.3.3690_56.peg | -
3OH_MDEA_GLC_GLCAASE: 3-Hydroxy N-Desethylamiodarone Glucuronide (3-Hydroxy_MDEA_Glc) (M15) beta-glucuronidase | 3-Hydroxy N-Desethylamiodarone Glucuronide (3-Hydroxy_MDEA_Glc) (M15) + H2O → 3-Hydroxy N-Desethylamiodarone (3-Hydroxy_MDEA) (M8) + D-glucuronate | cytosol | - | 1240771.3.3690_56.peg | -
3OH_MXN_GLC_GLCAASE: 3-Hydroxymorphinan O-Glucuronide beta-glucuronidase | 3-Hydroxymorphinan O-Glucuronide + H2O → 3-Hydroxymorphinan + D-glucuronate | cytosol | - | 1240771.3.3690_56.peg | -
4DH_TPNO_1GLC_GLCAASE: 4-Dehydroxytempol 1-O-Glucuronide beta-glucuronidase | 4-Dehydroxytempol 1-O-Glucuronide + H2O → 4-Dehydroxytempol + D-glucuronate + H+ | cytosol | - | 1240771.3.3690_56.peg | -
4HMDGLUC_GLCAASE: 4-OH-midazolam-glucuronide beta-glucuronidase | 4-OH-midazolam-glucuronide + H2O → 4-OH-midazolam + D-glucuronate | cytosol | - | 1240771.3.3690_56.peg | -
4OH_DCF_GLC_GLCAASE: 4-Hydroxydiclofenac Glucuronide beta-glucuronidase | 4-Hydroxydiclofenac Glucuronide + H2O → 4-Hydroxydiclofenac + D-glucuronate + H+ | cytosol | - | 1240771.3.3690_56.peg | -
4OH_KP_GLC_GLCAASE: 4-Hydroxybenzyl Ketoprofen Glucuronide beta-glucuronidase | 4-Hydroxybenzyl Ketoprofen Glucuronide + H2O → 4-Hydroxybenzyl Ketoprofen + D-glucuronate + H+ | cytosol | - | 1240771.3.3690_56.peg | -
4OH_LEVOLE_GLC_GLCAASE: 4-Hydroxy Levamisole Glucuronide beta-glucuronidase | 4-Hydroxy Levamisole Glucuronide + H2O → 4-Hydroxy Levamisole (M1) + D-glucuronate | cytosol | - | 1240771.3.3690_56.peg | -
4OH_METH_GLC_GLCAASE: 4-Hydroxymethamphetamine Glucuronide beta-glucuronidase | 4-Hydroxymethamphetamine Glucuronide + H2O → 4-Hydroxymethamphetamine + D-glucuronate + H+ | cytosol | - | 1240771.3.3690_56.peg | -
4OH_PROPL_GLC_GLCAASE: 4-Hydroxypropranolol Glucuronide beta-glucuronidase | 4-Hydroxypropranolol Glucuronide + H2O → 4-Hydroxypropanolol + D-glucuronate | cytosol | - | 1240771.3.3690_56.peg | -
4OH_TRZ_GLC_GLCAASE: 4-Hydroxy Triazolam Glucuronide beta-glucuronidase | 4-Hydroxy Triazolam Glucuronide + H2O → 4-Hydroxytriazolam + D-glucuronate | cytosol | - | 1240771.3.3690_56.peg | -
4OH_VCZ_GLC_GLCAASE: 4-Hydroxyvoriconazole Glucuronide beta-glucuronidase | 4-Hydroxyvoriconazole Glucuronide + H2O → 4-Hydroxyvoriconazole + D-glucuronate + H+ | cytosol | - | 1240771.3.3690_56.peg | -
56DFURADH: Dihydrouracil Dehydrogenase (NADP) (5,6-dihydro-fluorouracil) | 5,6-Dihydro-5-fluorouracil + NADP+ ⇌ 5-Fluorouracil + H+ + NADPH | cytosol | - | 1240771.3.4576_36.peg | -
5OHFVSGLU_GLCAASE: 5-hydroxy-fluvastatin-glucuronide beta-glucuronidase | 5-hydroxy-fluvastatin-glucuronide + H2O → 5-hydroxy-fluvastatin + D-glucuronate | cytosol | - | 1240771.3.3690_56.peg | -
5OH_SULFP_GLC_GLCAASE: 5-Hydroxy-Sulfapyridine-O-Glucuronide beta-glucuronidase | 5-Hydroxy-Sulfapyridine-O-Glucuronide + H2O → 5-Hydroxy-Sulfapyridine + D-glucuronate + H+ | cytosol | - | 1240771.3.3690_56.peg | -
6BHGLZGLC_GLCAASE: 6-beta-OH-gliclazide-glucuronide beta-glucuronidase | 6-beta-OH-gliclazide-glucuronide + H2O → 6-beta-OH-gliclazide + D-glucuronate | cytosol | - | 1240771.3.3690_56.peg | -
6OHFVSGLU_GLCAASE: 6-hydroxy-fluvastatin-glucuronide beta-glucuronidase | 6-hydroxy-fluvastatin-glucuronide + H2O → 6-hydroxy-fluvastatin + D-glucuronate | cytosol | - | 1240771.3.3690_56.peg | -
7BHGLZ_GLCAASE: 7-beta-OH-gliclazide beta-glucuronidase | 7-beta-OH-gliclazide-glucuronide + H2O → 7-beta-OH-gliclazide + D-glucuronate | cytosol | - | 1240771.3.3690_56.peg | -
7OH_EFV_GLC_GLCAASE: 7-hydroxy-Efavirenz Glucuronide beta-glucuronidase | 7-hydroxy-Efavirenz Glucuronide + H2O → 7-hydroxy-Efavirenz + D-glucuronate + H+ | cytosol | - | 1240771.3.3690_56.peg | -
814DIOH_EFV_GLC_GLCAASE: 8 14-Dihydroxyefavirenz Glucuronide beta-glucuronidase | 8,14-Dihydroxyefavirenz Glucuronide + H2O → 8,14-Dihydroxyefavirenz + D-glucuronate + H+ | cytosol | - | 1240771.3.3690_56.peg | -
8OH_EFV_GLC_GLCAASE: 8-hydroxy-Efavirenz Glucuronide beta-glucuronidase | 8-hydroxy-Efavirenz Glucuronide + H2O → 8-hydroxy-Efavirenz + D-glucuronate + H+ | cytosol | - | 1240771.3.3690_56.peg | -
AC5ASAc: 5-aminosalicylic acid acetylation | 5-Aminosalicylic Acid (Mesalamine) + Acetyl-CoA → N-Acetyl-5-Aminosalicylic Acid + CoA | cytosol | - | 1240771.3.3483_48.peg | -
ACMPGLU_GLCAASE: Acetaminophen glucuronide beta-glucuronidase | Acetaminophen glucuronide + H2O → acetaminophen/ paracetamol + D-glucuronate | cytosol | - | 1240771.3.3690_56.peg | -
ACMP_GLC_GLCAASE: Acetaminophen Glucuronide beta-glucuronidase | Acetaminophen Glucuronide + H2O → acetaminophen/ paracetamol + D-glucuronate | cytosol | - | 1240771.3.3690_56.peg | -
AC_AMN_B_GLY_GLC_GLCAASE: Acetyl 4-Aminobenzoylglycine Glucuronide beta-glucuronidase | Acetyl 4-Aminobenzoylglycine Glucuronide + H2O → Acetyl 4-Aminobenzoylglycine + D-glucuronate | cytosol | - | 1240771.3.3690_56.peg | -
ALKP_R788epp: Glycerone Phosphate Phosphohydrolase (Fostamatinib), periplasmatic | O2 [periplasm] + R788 (Fostamatinib) [periplasm] → CO2 [periplasm] + H+ [cytosol] + phosphate [cytosol] + R406 [periplasm] | several | - | - | -
ALPZ_4OH_GLC_GLCAASE: 4-Hydroxyalprazolam Glucuronide beta-glucuronidase | 4-Hydroxyalprazolam Glucuronide + H2O → 4-Hydroxyalprazolam + D-glucuronate | cytosol | - | 1240771.3.3690_56.peg | -
ALPZ_AOH_GLC_GLCAASE: Alpha-Hydroxyalprazolam Glucuronide beta-glucuronidase | Alpha-Hydroxyalprazolam Glucuronide + H2O → Alpha-Hydroxyalprazolam + D-glucuronate | cytosol | - | 1240771.3.3690_56.peg | -
AM14_GLC_GLCAASE: Desmethylalfentanil Glucuronide (AM14 Glucuronide) beta-glucuronidase | Desmethylalfentanil Glucuronide (AM14 Glucuronide) + H2O → Desmethylalfentanil (AM14) + D-glucuronate + H+ | cytosol | - | 1240771.3.3690_56.peg | -
AM1CGLC_GLCAASE: AM1c-glucuronide (cyclosporine) beta-glucuronidase | AM1c-glucuronide (cyclosporine) + H2O → AM1c (cyclosporine) + D-glucuronate | cytosol | - | 1240771.3.3690_56.peg | -
AM5_GLC_GLCAASE: N-(4-Hydroxyphenyl)Propanamide Glucuronide (AM5 Glucuronide) beta-glucuronidase | N-(4-Hydroxyphenyl)Propanamide Glucuronide (AM5 Glucuronide) + H2O → N-(4-Hydroxyphenyl)Propanamide (AM5) + D-glucuronate + H+ | cytosol | - | 1240771.3.3690_56.peg | -
AM6_GLC_GLCAASE: Desmethylnoralfentanil Glucuronide (AM6 Glucuronide) beta-glucuronidase | Desmethylnoralfentanil Glucuronide (AM6 Glucuronide) + H2O → Desmethylnoralfentanil (AM6) + D-glucuronate + H+ | cytosol | - | 1240771.3.3690_56.peg | -
AMIO_C_GLC_GLCAASE: Carboxylamiodarone Glucuronide (M19) beta-glucuronidase | Carboxylamiodarone Glucuronide (M19) + H2O → Carboxylamiodarone (M12) + D-glucuronate + H+ | cytosol | - | 1240771.3.3690_56.peg | -
AMIO_GLC_GLCAASE: Amiodarone Glucuronide (M16) beta-glucuronidase | Amiodarone Glucuronide (M16) + H2O → Amiodarone + D-glucuronate + H+ | cytosol | - | 1240771.3.3690_56.peg | -
AMNTD_M6_GLC_GLCAASE: Amantadine M6 Glucuronide beta-glucuronidase | Amantadine M6 Glucuronide + H2O → Oxidation Product Of M3 M6 + D-glucuronate | cytosol | - | 1240771.3.3690_56.peg | -
AMN_B_GLY_GLC_GLCAASE: 4-Aminobenzoylglycine Glucuronide beta-glucuronidase | 4-Aminobenzoylglycine Glucuronide + H2O → 4-Aminobenzoylglycine + D-glucuronate | cytosol | - | 1240771.3.3690_56.peg | -
ATVACYLGLUC_GLCAASE: atorvastatin-acyl-glucuronide / G2 beta-glucuronidase | atorvastatin-acyl-glucuronide / G2 → atorvastatin-lactone + D-glucuronate | cytosol | - | 1240771.3.3690_56.peg | -
ATVETHGLUC_GLCAASE: atorvastatin-ether-glucuronide -G1 beta-glucuronidase | atorvastatin-ether-glucuronide -G1 + 2 H2O → atorvastatin-acid + 2 D-glucuronate | cytosol | - | 1240771.3.3690_56.peg | -
ATVLACGLUC_GLCAASE: atorvastatin-lactone-ether-glucuronide / G3 beta-glucuronidase | atorvastatin-lactone-ether-glucuronide / G3 + H2O → atorvastatin-lactone + D-glucuronate | cytosol | - | 1240771.3.3690_56.peg | -
BHPM_GLC_GLCAASE: Bis-(P-Hydroxy-Phenyl)-Pyridyl-2-Methane Glucuronide beta-glucuronidase | Bis-(P-Hydroxy-Phenyl)-Pyridyl-2-Methane Glucuronide + H2O → (Bis-(P-Hydroxyphenyl)-Pyridyl-2-Methane + D-glucuronate + H+ | cytosol | - | 1240771.3.3690_56.peg | -
BILR_M10_GLCAASE: BILR M10 beta-glucuronidase | BILR M10 + H2O → BILR 355 + D-glucuronate + H+ | cytosol | - | 1240771.3.3690_56.peg | -
BILR_M12_GLCAASE: BILR M12 beta-glucuronidase | BILR M12 + H2O → BILR M7 + D-glucuronate + H+ | cytosol | - | 1240771.3.3690_56.peg | -
BILR_M15_GLCAASE: BILR M15 beta-glucuronidase | BILR M15 + H2O → BILR M14 + D-glucuronate + H+ | cytosol | - | 1240771.3.3690_56.peg | -
BILR_M16_GLCAASE: BILR M16 beta-glucuronidase | BILR M16 + H2O → BILR 355 + D-glucuronate + H+ | cytosol | - | 1240771.3.3690_56.peg | -
BSN_GLC_GLCAASE: Bosentan Glucuronide beta-glucuronidase | Bosentan Glucuronide + H2O → Bosentan + D-glucuronate + H+ | cytosol | - | 1240771.3.3690_56.peg | -
BZ_GLC_GLCAASE: Benzoic Acid Glucuronide beta-glucuronidase | Benzoic Acid Glucuronide + H2O → benzoate + D-glucuronate + H+ | cytosol | - | 1240771.3.3690_56.peg | -
CAP_NRepp: Chloramphenicol Microbiota nitroreduction, periplasmatic | Chloramphenicol [periplasm] + H+ [cytosol] + NADPH [cytosol] ⇌ H2O [cytosol] + NADP+ [cytosol] + Nitrosochloramphenicol [periplasm] | several | - | - | -
CARIBUP_S_GLCAASE: S-carboxy ibuprofen beta-glucuronidase | S-carboxy ibuprofen glucuronide + H2O → S-carboxy ibuprofen + D-glucuronate + H+ | cytosol | - | 1240771.3.3690_56.peg | -
CBZ_GLC_GLCAASE: Carbamazepine Glucuronide beta-glucuronidase | Carbamazepine Glucuronide + H2O → Carbamazepine + D-glucuronate | cytosol | - | 1240771.3.3690_56.peg | -
CCOuqpp: Cytochrome Cbb3 oxidase (Ubiquinol), periplasmatic | 4 H+ [cytosol] + 0.5 O2 [cytosol] + Ubiquinol-8 [cytosol] → H2O [cytosol] + 4 H+ [periplasm] + Ubiquinone-8 [cytosol] | several | - | - | -
CD6168_GLC_GLCAASE: CD6168 Glucuronide beta-glucuronidase | CD6168 Glucuronide + H2O → CD6168 + D-glucuronate + 2 H+ | cytosol | - | 1240771.3.3690_56.peg | -
CHLPHNCL_GLC_GLCAASE: Chloramphenicol 3-Glucuronide beta-glucuronidase | Chloramphenicol 3-Glucuronide + H2O → Chloramphenicol + D-glucuronate | cytosol | - | 1240771.3.3690_56.peg | -
CLCXB_C_GLC_GLCAASE: Carboxycelecoxib Glucuronide beta-glucuronidase | Carboxycelecoxib Glucuronide + H2O → Carboxycelecoxib + D-glucuronate + H+ | cytosol | - | 1240771.3.3690_56.peg | -
CLCXB_GLC_GLCAASE: Celecoxib Glucuronide beta-glucuronidase | Celecoxib Glucuronide + H2O → Celecoxib + D-glucuronate | cytosol | - | 1240771.3.3690_56.peg | -
CLOBI_GLC_GLCAASE: Clopidogrel Acyl-Beta-D-Glucuronide beta-glucuronidase | Clopidogrel Acyl-Beta-D-Glucuronide + H2O → Clopidogrel Carboxylic Acid + D-glucuronate | cytosol | - | 1240771.3.3690_56.peg | -
CVM1GLUC_GLCAASE: cerivastatin-M1-glucuronide beta-glucuronidase | cerivastatin-M1-glucuronide + H2O → cerivastatin-M1 + D-glucuronate | cytosol | - | 1240771.3.3690_56.peg | -
CVM23GLUC_GLCAASE: cerivastatin-M23-glucuronide beta-glucuronidase | cerivastatin-M23-glucuronide + H2O → cerivastatin-M23 + D-glucuronate | cytosol | - | 1240771.3.3690_56.peg | -
CZP_NRepp: Clonazepam Microbiota nitroreduction, periplasmatic | Clonazepam [periplasm] + 3 H+ [cytosol] + 3 NADPH [cytosol] ⇌ 7-Aminoclonazepam [periplasm] + 2 H2O [cytosol] + 3 NADP+ [cytosol] | several | - | - | -
DAA_GLC_GLCAASE: Deaminated Amiodarone Glucuronide (M14) beta-glucuronidase | Deaminated Amiodarone Glucuronide (M14) + H2O → Deaminated Amiodarone (M5) + D-glucuronate | cytosol | - | 1240771.3.3690_56.peg | -
DCF_GLC_GLCAASE: Diclofenac Acyl Glucuronide beta-glucuronidase | Diclofenac Acyl Glucuronide + H2O → Diclofenac + D-glucuronate + H+ | cytosol | - | 1240771.3.3690_56.peg | -
DDEA_GLC_GLCAASE: Di-N-Desethylamiodarone Glucuronide Conjugate (DDEA_Glc) beta-glucuronidase | Di-N-Desethylamiodarone Glucuronide Conjugate (DDEA_Glc) + H2O → Di-N-Desethylamiodarone (DDEA) + D-glucuronate | cytosol | - | 1240771.3.3690_56.peg | -
DES_ASTZL_GLC_GLCAASE: Desmethylastemozole Glucuronide beta-glucuronidase | Desmethylastemozole Glucuronide + H2O → Desmethylastemizole + D-glucuronate | cytosol | - | 1240771.3.3690_56.peg | -
DIGOXIN_GLC_GLCAASE: Digoxin 16-Glucuronide beta-glucuronidase | Digoxin 16-Glucuronide + H2O → Digoxin + D-glucuronate + H+ | cytosol | - | 1240771.3.3690_56.peg | -
DLB_GLC_GLCAASE: Deleobuvir Glucuronide beta-glucuronidase | Deleobuvir Glucuronide + H2O → Deleobuvir + D-glucuronate + 2 H+ | cytosol | - | 1240771.3.3690_56.peg | -
DNPZ_M11_GLCAASE: Donepezil Metabolite M11 beta-glucuronidase | Donepezil Metabolite M11 + H2O → 6-O-Desmethyldonepezil + D-glucuronate | cytosol | - | 1240771.3.3690_56.peg | -
DNPZ_M12_GLCAASE: Donepezil Metabolite M12 beta-glucuronidase | Donepezil Metabolite M12 + H2O → 5-O-Desmethyl Donepezil + D-glucuronate | cytosol | - | 1240771.3.3690_56.peg | -
DNPZ_M13_GLCAASE: Donepezil Metabolite M13 beta-glucuronidase | Donepezil Metabolite M13 + H2O → Donepezil Metabolite M9 + D-glucuronate | cytosol | - | 1240771.3.3690_56.peg | -
DNPZ_M14_GLCAASE: Donepezil Metabolite M14 beta-glucuronidase | Donepezil Metabolite M14 + H2O → Donepezil Metabolite M9 + D-glucuronate | cytosol | - | 1240771.3.3690_56.peg | -
DOH_ETR_GLC_GLCAASE: Etravarine Dihydroxylated Glucuronide beta-glucuronidase | Etravarine Dihydroxylated Glucuronide + H2O → Etravarine Dihydroxylated (M4, M5, M6) + D-glucuronate + H+ | cytosol | - | 1240771.3.3690_56.peg | -
DOH_VCZ_GLC_GLCAASE: Dihydroxyvoriconazole Glucuronide beta-glucuronidase | Dihydroxyvoriconazole Glucuronide + H2O → Dihydroxyvoriconazole + D-glucuronate + H+ | cytosol | - | 1240771.3.3690_56.peg | -
DXO_GLC_GLCAASE: Dextrorphan O-Glucuronide beta-glucuronidase | Dextrorphan O-Glucuronide + H2O → Dextrorphan + D-glucuronate + H+ | cytosol | - | 1240771.3.3690_56.peg | -
EFV_GLC_GLCAASE: Efavirenz Glucuronide beta-glucuronidase | Efavirenz Glucuronide + H2O → Efavirenz + D-glucuronate + H+ | cytosol | - | 1240771.3.3690_56.peg | -
ELTR_GLC_GLCAASE: Eltrombopag Glucuronide (M2) beta-glucuronidase | Eltrombopag Glucuronide (M2) + H2O → Eltrombopag + D-glucuronate + H+ | cytosol | - | 1240771.3.3690_56.peg | -
ELTR_M4_GLCAASE: Eltrombopag M4 (Glucuronide Conjugate) beta-glucuronidase | Eltrombopag M4 (Glucuronide Conjugate) + H2O → D-glucuronate + H+ + Sb_Y (Intermediate Of M4) | cytosol | - | 1240771.3.3690_56.peg | -
ESTRADIOLGLC_GLCAASE: Estradiol-17-glucuronide beta-glucuronidase | 17beta-estradiol 3-glucosiduronic acid + H2O → Estradiol c + D-glucuronate + H+ | cytosol | - | 1240771.3.3690_56.peg | -
ESTRIOLGLC_GLCAASE: Estriol-16-glucuronide beta-glucuronidase | 16-Glucuronide-estriol + H2O → Estriol c + D-glucuronate + H+ | cytosol | - | 1240771.3.3690_56.peg | -
ESTRONEGLC_GLCAASE: Estrone-3-glucuronide beta-glucuronidase | estrone 3-glucosiduronic acid + H2O → Estrone cytosol + D-glucuronate + H+ | cytosol | - | 1240771.3.3690_56.peg | -
EZTMB_GLC_GLCAASE: Ezetimibe Glucuronide beta-glucuronidase | Ezetimibe Glucuronide + H2O → Ezetimibe + D-glucuronate | cytosol | - | 1240771.3.3690_56.peg | -
FCSND: Cytosine Deaminase (5-Fluorocytosine) | 5-Fluorocytosine + H2O + H+ → 5-Fluorouracil + Ammonium | cytosol | - | 1240771.3.2600.peg | -
FCSNDepp: Cytosine Deaminase (5-Fluorocytosine), periplasmatic | 5-Fluorocytosine + H2O + H+ → 5-Fluorouracil + Ammonium | periplasm | - | - | -
FVSGLUC_GLCAASE: fluvstatin-glucuronide beta-glucuronidase | fluvstatin-glucuronide + H2O → fluvastatin + D-glucuronate | cytosol | - | 1240771.3.3690_56.peg | -
FVSTETGLU_GLCAASE: des-isopropyl-dihydro-fluvastatin-tetranor-glucuronide beta-glucuronidase | des-isopropyl-dihydro-fluvastatin-tetranor-glucuronide + H2O → des-isopropyl-dihydro-fluvastatin-tetranor + D-glucuronate | cytosol | - | 1240771.3.3690_56.peg | -
GLTMN_GLC_GLCAASE: Galantamine Glucuronide beta-glucuronidase | Galantamine Glucuronide + H2O → D-glucuronate + Galantamine | cytosol | - | 1240771.3.3690_56.peg | -
GMFL_GLC_GLCAASE: Gemfibrozil 1-O-Beta-Glucuronide beta-glucuronidase | Gemfibrozil 1-O-Beta-Glucuronide + H2O → D-glucuronate + Gemfibrozil + H+ | cytosol | - | 1240771.3.3690_56.peg | -
GMFL_MIII_GLC_GLCAASE: M3 Glucuronide beta-glucuronidase | M3 Glucuronide + H2O → D-glucuronate + Gemfibrozil M3 (Benzoic Acid Metabolite) + H+ | cytosol | - | 1240771.3.3690_56.peg | -
GMFL_MII_GLC_GLCAASE: M2 Glucuronide beta-glucuronidase | M2 Glucuronide + H2O → D-glucuronate + Gemfibrozil M2 (Benzyl Alcohol Metabolite) + H+ | cytosol | - | 1240771.3.3690_56.peg | -
GMFL_MI_GLC_GLCAASE: M1 Glucuronide beta-glucuronidase | M1 Glucuronide + H2O → D-glucuronate + Gemfibrozil M1 (4-Ring Hydroxylated Metabolite) + H+ | cytosol | - | 1240771.3.3690_56.peg | -
GTACMP_GLCAASE: glucuronide-thiomethyl-acetaminophen conjugate beta-glucuronidase | glucuronide-thiomethyl-acetaminophen conjugate + H2O → D-glucuronate + thiomethyl-conjugate-acetaminophen | cytosol | - | 1240771.3.3690_56.peg | -
HKtpp: H+/K+ Gastric/Non-Gastric P-ATPase And ABC ATPase, periplasmatic | ATP [cytosol] + H2O [cytosol] + potassium [periplasm] → ADP [cytosol] + H+ [periplasm] + potassium [cytosol] + phosphate [cytosol] | several | 3.6.3.10, 3.6.3.12 | - | -
HST_37_DIGLC_GLCAASE: Hesperetin 3 7-Diglucuronide beta-glucuronidase | H2O + Hesperetin 3,7-Diglucuronide → D-glucuronate + Hesperetin 7-O-Glucuronide (Aglycone Of Hesperidin) | cytosol | - | 1240771.3.3690_56.peg | -
HST_7_GLC_GLCAASE: Hesperetin 7-O-Glucuronide (Aglycone Of Hesperidin) beta-glucuronidase | H2O + Hesperetin 7-O-Glucuronide (Aglycone Of Hesperidin) → D-glucuronate + Hesperetin | cytosol | - | 1240771.3.3690_56.peg | -
HST_37_DIGLC_GLCAASE2: Hesperetin 3 7-Diglucuronide beta-glucuronidase | H2O + Hesperetin 3,7-Diglucuronide → D-glucuronate + Hesperetin 3-O-Glucuronide (Aglycone Of Hesperidin) | cytosol | - | 1240771.3.3690_56.peg | -
HST_3_GLC_GLCAASE: Hesperetin 3-O-Glucuronide (Aglycone Of Hesperidin) beta-glucuronidase | H2O + Hesperetin 3-O-Glucuronide (Aglycone Of Hesperidin) → D-glucuronate + Hesperetin | cytosol | - | 1240771.3.3690_56.peg | -
HST_3GLC_7S_GLCAASE: Hesperetin 3-O-Glucuronide 7-Sulfate beta-glucuronidase | H2O + Hesperetin 3-O-Glucuronide 7-Sulfate → D-glucuronate + H+ + Hesperetin 7-O-Sulfate | cytosol | - | 1240771.3.3690_56.peg | -
HST_7GLC_3S_GLCAASE: Hesperetin 7-O-Glucuronide 3-Sulfate beta-glucuronidase | H2O + Hesperetin 7-O-Glucuronide 3-Sulfate → D-glucuronate + H+ + Hesperetin 3-O-Sulfate | cytosol | - | 1240771.3.3690_56.peg | -
IBUPGLUC_GLCAASE: ibuprofen acyl glucuronide beta-glucuronidase | H2O + ibuprofen acyl glucuronide → D-glucuronate + H+ + ibuprofen-S | cytosol | - | 1240771.3.3690_56.peg | -
IMN_GLC_GLCAASE: Indomethacin Glucuronide beta-glucuronidase | H2O + Indomethacin Glucuronide → D-glucuronate + H+ + Indomethacin | cytosol | - | 1240771.3.3690_56.peg | -
INV_M1_GLCAASE: Indanyl Glucuronide M1 beta-glucuronidase | H2O + Indanyl Glucuronide M1 → D-glucuronate + H+ + Indinavir | cytosol | - | 1240771.3.3690_56.peg | -
ISNZDAc: 5-aminosalicylic acid acetylation | Acetyl-CoA + Isoniazid ⇌ N-Acetylisoniazid + CoA | cytosol | - | 1240771.3.3483_48.peg | -
ISOSORBIDE_5MN_GLC_GLCAASE: Isosorbide 5-Mononitrate 2-Beta-D-Glucuronide beta-glucuronidase | H2O + Isosorbide 5-Mononitrate 2-Beta-D-Glucuronide → D-glucuronate + Isosorbide 5-Mononitrate | cytosol | - | 1240771.3.3690_56.peg | -
KPROFEN_GLC_GLCAASE: Ketoprofen Glucuronide beta-glucuronidase | H2O + Ketoprofen Glucuronide → D-glucuronate + H+ + Ketoprofen (2-(3-Benzoylphenyl)Propionic Acid) | cytosol | - | 1240771.3.3690_56.peg | -
LSTN1GLUC_GLCAASE: Losartan-N1-glucuronide beta-glucuronidase | H2O + Losartan-N1-glucuronide → D-glucuronate + H+ + Losartan | cytosol | - | 1240771.3.3690_56.peg | -
LSTNM4_GLCAASE: Losartan-M4 (glucuronide derivative) beta-glucuronidase | H2O + Losartan-M4 (glucuronide derivative) → D-glucuronate + H+ + Losartan-E3174/ losartan-M6 | cytosol | - | 1240771.3.3690_56.peg | -
LSTNM7_GLCAASE: Losartan-N2-glucuronide / Losartan-M7 beta-glucuronidase | H2O + Losartan-N2-glucuronide / Losartan-M7 → D-glucuronate + H+ + Losartan | cytosol | - | 1240771.3.3690_56.peg | -
MDZGLC_GLCAASE: Midazolam-glucuronide beta-glucuronidase | H2O + Midazolam-Glucuronide → D-glucuronate + H+ + Midazolam | cytosol | - | 1240771.3.3690_56.peg | -
MDZ_GLC_GLCAASE: Midazolam Glucuronide beta-glucuronidase | H2O + Midazolam Glucuronide → D-glucuronate + Midazolam | cytosol | - | 1240771.3.3690_56.peg | -
MISO_GLC_GLCAASE: Misonidazole Glucuronide beta-glucuronidase | H2O + Misonidazole Glucuronide → D-glucuronate + Misonidazole | cytosol | - | 1240771.3.3690_56.peg | -
MRPHN_3GLC_GLCAASE: Morphine 3-Glucuronide beta-glucuronidase | H2O + Morphine 3-Glucuronide → D-glucuronate + H+ + Morphine | cytosol | - | 1240771.3.3690_56.peg | -
MRPHN_6GLC_GLCAASE: Morphine 6-Glucuronide beta-glucuronidase | H2O + Morphine 6-Glucuronide → D-glucuronate + H+ + Morphine | cytosol | - | 1240771.3.3690_56.peg | -
MTZ_GLC_GLCAASE: Metronidazole Beta-D-Glucuronide beta-glucuronidase | H2O + Metronidazole Beta-D-Glucuronide → D-glucuronate + Metronidazole | cytosol | - | 1240771.3.3690_56.peg | -
NSLDP_M5_GLC_GLCAASE: Nisoldipine (M5) Glucuronide beta-glucuronidase | H2O + Nisoldipine (M5) Glucuronide → D-glucuronate + H+ + Nisoldipine (M5) | cytosol | - | 1240771.3.3690_56.peg | -
NVERP_GLC_GLCAASE: Norverapamil Glucuronide beta-glucuronidase | H2O + H+ + Norverapamil Glucuronide → D-glucuronate + Norverapamil | cytosol | - | 1240771.3.3690_56.peg | -
NVERPtepp: beta-glucuronidase reaction product export Norverapamil, periplasmatic | Norverapamil [cytosol] → Norverapamil [periplasm] | several | - | - | -
NZP_NRepp: Nitrazepam Microbiota nitroreduction, periplasmatic | 3 H+ [periplasm] + 3 NADPH [cytosol] + Nitrazepam, Benzalin, Neozepam [periplasm] ⇌ 7-Amino Nitrozepam [periplasm] + 2 H2O [periplasm] + 3 NADP+ [cytosol] | several | - | - | -
N_OH_PHTN_GLC_GLCAASE: N-Hydroxylated Phenacetin Glucuronide beta-glucuronidase | N-Hydroxylated Phenacetin Glucuronide + H2O → N-Hydroxylated Phenacetin + D-glucuronate | cytosol | - | 1240771.3.3690_56.peg | -
ODSM_EGLTMN_GLC_GLCAASE: O-Desmethylepigalantamine Glucuronide beta-glucuronidase | H2O + O-Desmethylepigalantamine Glucuronide → D-glucuronate + O-Desmethylepigalantamine | cytosol | - | 1240771.3.3690_56.peg | -
ODSM_GLTMN_GLC_GLCAASE: O-Desmethylgalantamine Glucuronide beta-glucuronidase | H2O + O-Desmethylgalantamine Glucuronide → D-glucuronate + O-Desmethylgalantamine | cytosol | - | 1240771.3.3690_56.peg | -
OH_ETR_GLC_GLCAASE: Etravarine Monohydroxylated Glucuronide (M7) beta-glucuronidase | H2O + Etravarine Monohydroxylated Glucuronide (M7) → D-glucuronate + H+ + Etravarine Monohydroxylated (M1, M2, M3) | cytosol | - | 1240771.3.3690_56.peg | -
OH_PBL_GLC_GLCAASE: Phenobarbital O-Glucuronide beta-glucuronidase | H2O + Phenobarbital O-Glucuronide → D-glucuronate + P-Hydroxyphenobarbital | cytosol | - | 1240771.3.3690_56.peg | -
PHPPA_GLC_GLCAASE: 3-(3-Hydroxyphenyl)Propionate Glucuronide beta-glucuronidase | H2O + 3-(3-Hydroxyphenyl)Propionate Glucuronide → D-glucuronate + p-hydroxyphenylpropionic acid | cytosol | - | 1240771.3.3690_56.peg | -
PHTN_GLC_GLCAASE: Phenacetin Glucuronide beta-glucuronidase | H2O + Phenacetin Glucuronide → N-Hydroxylated Phenacetin + D-glucuronate | cytosol | - | 1240771.3.3690_56.peg | -
PROB_GLC_GLCAASE: Probenecid Acyl Beta-D-Glucuronide beta-glucuronidase | H2O + Probenecid Acyl Beta-D-Glucuronide → D-glucuronate + H+ + Probenecid | cytosol | - | 1240771.3.3690_56.peg | -
PRONT_GLC_GLCAASE: Prontosil Glucuronide beta-glucuronidase | H2O + Prontosil Glucuronide → D-glucuronate + Prontosil | cytosol | - | 1240771.3.3690_56.peg | -
PROPL_GLC_GLCAASE: Propranolol Glucuronide beta-glucuronidase | H2O + Propranolol Glucuronide → D-glucuronate + Propranolol | cytosol | - | 1240771.3.3690_56.peg | -
PRX_MII_GLC_GLCAASE: Paroxetine Mii Glucuronide beta-glucuronidase | H2O + Paroxetine Mii Glucuronide → D-glucuronate + H+ + Paroxetine Mii | cytosol | - | 1240771.3.3690_56.peg | -
PRX_MI_GLC_GLCAASE: Paroxetine Mi Glucuronide beta-glucuronidase | H2O + Paroxetine Mi Glucuronide → D-glucuronate + H+ + Paroxetine Mi | cytosol | - | 1240771.3.3690_56.peg | -
PTVSTGLUC_GLCAASE: pitavastatin-glucuronide beta-glucuronidase | 2 H2O + pitavastatin-glucuronide → 2 D-glucuronate + 2 H+ + pitavastatin | cytosol | - | 1240771.3.3690_56.peg | -
PVSGLUC_GLCAASE: pravastatin glucuronide beta-glucuronidase | H2O + pravastatin glucuronide → D-glucuronate + pravastatin | cytosol | - | 1240771.3.3690_56.peg | -
R406_GLC_GLCAASE: Lactam N-Glucuronide Of R406 beta-glucuronidase | H2O + Lactam N-Glucuronide Of R406 → D-glucuronate + H+ + R406 | cytosol | - | 1240771.3.3690_56.peg | -
R529_GLC_GLCAASE: Glucuronide R529 beta-glucuronidase | H2O + Glucuronide R529 → D-glucuronate + H+ + R529 | cytosol | - | 1240771.3.3690_56.peg | -
REGFNB_GLC_GLCAASE: Regorafenib-glucuronide beta-glucuronidase | H2O + regorafenib-N-ß-glucuronide → D-glucuronate + H+ + Regorafenib | cytosol | - | 1240771.3.3690_56.peg | -
REP_GLC_GLCAASE: Repaglinide Acyl-Beta-D-Glucuronide beta-glucuronidase | H2O + Repaglinide Acyl-Beta-D-Glucuronide → D-glucuronate + H+ + Repaglinide | cytosol | - | 1240771.3.3690_56.peg | -
RPN_104557_CB_GLC_GLCAASE: SKF 104557 Carbamyl Glucuronide beta-glucuronidase | H2O + SKF 104557 Carbamyl Glucuronide → CO2 + D-glucuronate + H+ + SKF 104557 (N-Despropyl Ropinirole) | cytosol | - | 1240771.3.3690_56.peg | -
RPN_96990_GLC_GLCAASE: SKF 96990 Glucuronide beta-glucuronidase | H2O + SKF 96990 Glucuronide → D-glucuronate + SKF 96990 | cytosol | - | 1240771.3.3690_56.peg | -
RPN_OH_GLC_GLCAASE: SKF 89124 Glucuronide beta-glucuronidase | H2O + SKF 89124 Glucuronide → D-glucuronate + Hydroxy Ropinirole | cytosol | - | 1240771.3.3690_56.peg | -
RSVGLUC_GLCAASE: rosuvastatin-glucuronide beta-glucuronidase | 2 H2O + rosuvastatin-glucuronide → 2 D-glucuronate + 2 H+ + rosuvastatin | cytosol | - | 1240771.3.3690_56.peg | -
R_6OH_WARF_GLC_GLCAASE: R-6-Hydroxywarfarin Glucuronate beta-glucuronidase | R-6-Hydroxywarfarin Glucuronate + H2O → R-6-Hydroxywarfarin + D-glucuronate + 2 H+ | cytosol | - | 1240771.3.3690_56.peg | -
R_7OH_WARF_GLC_GLCAASE: R-7-Hydroxy Warfarin Glucuronate beta-glucuronidase | R-7-Hydroxy Warfarin Glucuronate + H2O → R-7-Hydroxywarfarin + D-glucuronate + 2 H+ | cytosol | - | 1240771.3.3690_56.peg | -
R_8OH_WARF_GLC_GLCAASE: R-8-Hydroxywarfarin Glucuronate beta-glucuronidase | R-8-Hydroxywarfarin Glucuronate + H2O → R-8-Hydroxywarfarin + D-glucuronate + 2 H+ | cytosol | - | 1240771.3.3690_56.peg | -
SCH_488128_GLCAASE: SCH 488128 beta-glucuronidase | H2O + SCH 488128 → Ezetimibe + D-glucuronate | cytosol | - | 1240771.3.3690_56.peg | -
SCH_57871_GLC_GLCAASE: SCH 57871 Glucuronide beta-glucuronidase | H2O + SCH 57871 Glucuronide → D-glucuronate + SCH 57871 | cytosol | - | 1240771.3.3690_56.peg | -
SELRdmqpp: Selenate reductase (2-demethylmenaquinone), periplasmatic | 2-Demethylmenaquinol 8 [cytosol] + selenate [periplasm] → 2-Demethylmenaquinone 8 [cytosol] + H2O [periplasm] + selenite [periplasm] | several | - | - | -
SELRmqpp: Selenate reductase (Menaquinol), periplasmatic | Menaquinol 8 [cytosol] + selenate [periplasm] → H2O [periplasm] + Menaquinone 8 [cytosol] + selenite [periplasm] | several | - | - | -
SFND_1689_GLC_GLCAASE: Nw 1689 Acyl Glucuronide beta-glucuronidase | H2O + Nw 1689 Acyl Glucuronide → D-glucuronate + H+ + Nw 1689 (N-Dealkylated Safinamide) | cytosol | - | 1240771.3.3690_56.peg | -
SFTZ_GLC_GLCAASE: Sulfathiazole Glucuronide beta-glucuronidase | H2O + Sulfathiazole Glucuronide → D-glucuronate + Sulfathiazole | cytosol | - | 1240771.3.3690_56.peg | -
SIMVGLUC_GLCAASE: simvastatin-acyl-glucuronide beta-glucuronidase | H2O + simvastatin-acyl-glucuronide → D-glucuronate + H+ + simvastatin dihydroxy acid form | cytosol | - | 1240771.3.3690_56.peg | -
SMAP_GLC_GLCAASE: 2-Sulfamoylacetylphenol Glucuronide beta-glucuronidase | H2O + 2-Sulfamoylacetylphenol Glucuronide → D-glucuronate + H+ + 2-Sulfamoylacetylphenol | cytosol | - | 1240771.3.3690_56.peg | -
SN38G_GLCAASE: SN38 glucuronide beta-glucuronidase | H2O + SN38 glucuronide → D-glucuronate + H+ + SN-38 | cytosol | - | 1240771.3.3690_56.peg | -
SPZ_GLC_GLCAASE: Sulfinpyrazone Glucuronide beta-glucuronidase | H2O + Sulfinpyrazone Glucuronide → D-glucuronate + Sulfinpyrazone | cytosol | - | 1240771.3.3690_56.peg | -
SPZ_SFN_GLC_GLCAASE: Sulfinpyrazone Sulfone Glucuronide beta-glucuronidase | H2O + Sulfinpyrazone Sulfone Glucuronide → D-glucuronate + Sulfinpyrazone Sulfone | cytosol | - | 1240771.3.3690_56.peg | -
STG_M3_GLCAASE: Sitagliptin M3 (Ether Glucuronide Conjugate Of A Hydroxylated Derivative) beta-glucuronidase | H2O + Sitagliptin M3 (Ether Glucuronide Conjugate Of A Hydroxylated Derivative) → D-glucuronate + Sitagliptin | cytosol | - | 1240771.3.3690_56.peg | -
STG_M4_GLCAASE: Sitagliptin M4 (N-Carbomyl Glucuronide Conjugate) beta-glucuronidase | H2O + H+ + Sitagliptin M4 (N-Carbomyl Glucuronide Conjugate) → CO2 + D-glucuronate + Sitagliptin | cytosol | - | 1240771.3.3690_56.peg | -
S_4OH_WARF_GLC_GLCAASE: S-4-Hydroxywarfarin Glucuronate beta-glucuronidase | S-4-Hydroxywarfarin Glucuronate + H2O → S-4-Hydroxywarfarin + D-glucuronate + 2 H+ | cytosol | - | 1240771.3.3690_56.peg | -
S_6OH_WARF_GLC_GLCAASE: S-6-Hydroxywarfarin Glucuronate beta-glucuronidase | S-6-Hydroxywarfarin Glucuronate + H2O → S-6-Hydroxywarfarin + D-glucuronate + 2 H+ | cytosol | - | 1240771.3.3690_56.peg | -
TAT_GLCAASE: N-(2-Methyl-3-Chlorophenyl)-Anthranilic Acid beta-glucuronidase | H2O + N-(2-Methyl-3-Chlorophenyl)-Anthranilic Acid → D-glucuronate + H+ + Tolfenamic Acid | cytosol | - | 1240771.3.3690_56.peg | -
TGZ_GLC_GLCAASE: Troglitazone Glucuronide beta-glucuronidase | H2O + Troglitazone Glucuronide → D-glucuronate + Troglitazone | cytosol | - | 1240771.3.3690_56.peg | -
THD2pp: NAD(P) transhydrogenase, periplasmatic | 2 H+ [periplasm] + NADH [cytosol] + NADP+ [cytosol] → 2 H+ [cytosol] + NAD+ [cytosol] + NADPH [cytosol] | several | 1.6.1.1 | - | -
TLF_A_M1_GLCAASE: N-(2-Hydroxymethyl-3-Chlorophenyl)-Anthranilic Acid beta-glucuronidase | H2O + N-(2-Hydroxymethyl-3-Chlorophenyl)-Anthranilic Acid → D-glucuronate + H+ + Tolfenamic Acid 2 | cytosol | - | 1240771.3.3690_56.peg | -
TLF_A_M2_GLCAASE: N-(2-Hydroxymethyl-3-Chloro-4-Hydroxyphenyl)-Anthranilic Acid beta-glucuronidase | H2O + N-(2-Hydroxymethyl-3-Chloro-4-Hydroxyphenyl)-Anthranilic Acid → D-glucuronate + H+ + Tolfenamic Acid 2A | cytosol | - | 1240771.3.3690_56.peg | -
TLF_A_M3_GLCAASE: N-(2-Formyl-3-Chlorophenyl) Anthranilic Acid beta-glucuronidase | H2O + N-(2-Formyl-3-Chlorophenyl) Anthranilic Acid → D-glucuronate + H+ + Tolfenamic Acid 3 | cytosol | - | 1240771.3.3690_56.peg | -
TLF_A_M4A_GLCAASE: Tolfenamic Acid M4A beta-glucuronidase | H2O + Tolfenamic Acid M4A → D-glucuronate + H+ + Tolfenamic Acid 1A | cytosol | - | 1240771.3.3690_56.peg | -
TLF_A_M4_GLCAASE: N-(2-Methyl-3- Chloro-4-Hydroxyphenyl)-Anthranilic Acid beta-glucuronidase | H2O + N-(2-Methyl-3- Chloro-4-Hydroxyphenyl)-Anthranilic Acid → D-glucuronate + H+ + Tolfenamic Acid 1A | cytosol | - | 1240771.3.3690_56.peg | -
TLF_A_M5A_GLCAASE: Tolfenamic Acid M5A beta-glucuronidase | H2O + Tolfenamic Acid M5A → D-glucuronate + Tolfenamic Acid 1B | cytosol | - | 1240771.3.3690_56.peg | -
TLF_A_M5B_GLCAASE: Tolfenamic Acid M5B beta-glucuronidase | H2O + Tolfenamic Acid M5B → D-glucuronate + N-(2-Methyl-3-Chloro-5-Hydroxyphenyl)-Anthranilic Acid | cytosol | - | 1240771.3.3690_56.peg | -
TLF_A_M5_GLCAASE: N-(2-Methyl-3-Chloro-5-Hydroxyphenyl)-Anthranilic Acid beta-glucuronidase | H2O + N-(2-Methyl-3-Chloro-5-Hydroxyphenyl)-Anthranilic Acid → D-glucuronate + H+ + Tolfenamic Acid 1B | cytosol | - | 1240771.3.3690_56.peg | -
TLF_A_M6_GLCAASE: N-(2-Carboxy-3-Chlorophenyl)-Anthranilic Acid beta-glucuronidase | H2O + N-(2-Carboxy-3-Chlorophenyl)-Anthranilic Acid → D-glucuronate + H+ + Tolfenamic Acid 4 | cytosol | - | 1240771.3.3690_56.peg | -
TLF_A_M9_GLCAASE: N-(2-Methyl-3-Chloro-4-Metoxyphenyl)-Anthranilic Acid beta-glucuronidase | H2O + N-(2-Methyl-3-Chloro-4-Metoxyphenyl)-Anthranilic Acid → D-glucuronate + H+ + Tolfenamic Acid 1X | cytosol | - | 1240771.3.3690_56.peg | -
TLMS_GLC_GLCAASE: Telmisartan Glucuronide beta-glucuronidase | H2O + Telmisartan Glucuronide → D-glucuronate + H+ + Telmisartan | cytosol | - | 1240771.3.3690_56.peg | -
TOLCP_AC_GLC_GLCAASE: Tolcapone N-Acetyl Amino Glucuronide beta-glucuronidase | H2O + Tolcapone N-Acetyl Amino Glucuronide → D-glucuronate + Tolcapone N-Acetyl Amino Metabolite | cytosol | - | 1240771.3.3690_56.peg | -
TOLCP_AM_GLC_GLCAASE: Tolcapone Amine Glucuronide beta-glucuronidase | H2O + Tolcapone Amine Glucuronide → D-glucuronate + Tolcapone Amine Derivative | cytosol | - | 1240771.3.3690_56.peg | -
TOLCP_GLC_GLCAASE: Tolcapone 3-Beta-D-Glucuronide beta-glucuronidase | H2O + Tolcapone 3-Beta-D-Glucuronide → D-glucuronate + Tolcapone | cytosol | - | 1240771.3.3690_56.peg | -
TPNO_1GLC_4G_GLCAASE: Tempol 1-O-Glucuronide And 4-O-Glucoside beta-glucuronidase | H2O + Tempol 1-O-Glucuronide And 4-O-Glucoside → D-glucuronate + H+ + Tempol 4-O-Glucoside | cytosol | - | 1240771.3.3690_56.peg | -
TPNO_4GLC_GLCAASE: Tempol 4-O-Glucuronide beta-glucuronidase | H2O + Tempol 4-O-Glucuronide → D-glucuronate + H+ + Tempol Hydroxylamine | cytosol | - | 1240771.3.3690_56.peg | -
TSACMGLUC_GLCAASE: thiomethyl-sulphoxide-acetaminophen-glucuronide beta-glucuronidase | H2O + thiomethyl-sulphoxide-acetaminophen-glucuronide → D-glucuronate + thiomethyl-sulphoxide-conjugate-acetaminophen | cytosol | - | 1240771.3.3690_56.peg | -
ELTR_M3_GLCAASE: Eltrombopag M3 (Glucuronide Conjugate) beta-glucuronidase | 2 S-Adenosyl-L-homocysteine + Eltrombopag M3 (Glucuronide Conjugate) + 4 H+ + 2 NADH → 2 S-Adenosyl-L-methionine + D-glucuronate + 2 NAD+ + Sb-611855 (Intermediate Of M3) | cytosol | - | 1240771.3.3690_56.peg | -
GLC3MEACP_GLCAASE: glucuronide-conjugate of 3-methoxy-acetaminophen beta-glucuronidase | S-Adenosyl-L-methionine + glucuronide-conjugate of 3-methoxy-acetaminophen + H2O → 3-methoxy-acetaminophen + S-Adenosyl-L-homocysteine + D-glucuronate + H+ | cytosol | - | 1240771.3.3690_56.peg | -